Terpenoid backbone biosynthesis in an organism or community that the file does not name
Subsystem of Bacteroides_34 (cgj-tang/MAMBO_MCMC_run), a genome-scale metabolic model of an organism or community that the file does not name. It holds 12 reactions and 9 genes.
The model file names no subsystems; reactions are grouped by the subsystem or pathway that their identifiers have in BiGG, VMH, KEGG or MetaCyc, so a group may be only a fragment of its pathway.

- NADPH + H+ + 1-Hydroxy-2-methyl-2-butenyl 4-diphosphate -> H2O + NADP + Isopentenyldiphosphate in the cytosol_0. isopentenyl-diphosphate:NAD(P)+ oxidoreductase (EC 1.17.1.2), encoded by kb|g.2291.peg.3823.
- Isopentenyldiphosphate + Farnesyldiphosphate -> PPi + Geranylgeranyl diphosphate in the cytosol_0. trans,trans-Farnesyl-diphosphate:isopentenyl-diphosphate (EC 2.5.1.29), encoded by (kb|g.2291.peg.2782) or (kb|g.2291.peg.3346).
- 7 Isopentenyldiphosphate + trans,trans,cis-Geranylgeranyl diphosphate -> 7 PPi + Bactoprenyl diphosphate in the cytosol_0. di-trans,poly-cis-Decaprenyl-diphosphate:isopentenyl-diphosphate (EC 2.5.1.31), encoded by kb|g.2291.peg.1817.
- Isopentenyldiphosphate + Geranyldiphosphate -> PPi + Farnesyldiphosphate in the cytosol_0. Geranyl-diphosphate:isopentenyl-diphosphate geranyltrans-transferase (EC 2.5.1.10), encoded by ((kb|g.2291.peg.2782) or (kb|g.2291.peg.3346)) and ((kb|g.2291.peg.2782) or (kb|g.2291.peg.3346)) and unknown gene and ((kb|g.2291.peg.2782) or (kb|g.2291.peg.3346)).
- Isopentenyldiphosphate + DMAPP -> PPi + Geranyldiphosphate in the cytosol_0. Dimethylallyl-diphosphate:isopentenyl-diphosphate (EC 2.5.1.1), encoded by ((kb|g.2291.peg.2782) or (kb|g.2291.peg.3346)) and ((kb|g.2291.peg.2782) or (kb|g.2291.peg.3346)) and unknown gene and ((kb|g.2291.peg.2782) or (kb|g.2291.peg.3346)).
- NADPH + H+ + 1-Hydroxy-2-methyl-2-butenyl 4-diphosphate -> H2O + NADP + DMAPP in the cytosol_0. dimethyallyl diphosphate:NADP+ oxidoreductase (EC 1.17.1.2), encoded by kb|g.2291.peg.3823.
- NADP + 2-C-methyl-D-erythritol4-phosphate <-> NADPH + H+ + 1-deoxy-D-xylulose5-phosphate in the cytosol_0. 1-Deoxy-D-xylulose-5-phosphate isomeroreductase (EC 1.1.1.267), encoded by kb|g.2291.peg.3290.
- NADH + H+ + 1-Hydroxy-2-methyl-2-butenyl 4-diphosphate -> H2O + NAD + Isopentenyldiphosphate in the cytosol_0. 1-hydroxy-2-methyl-2-(E)-butenyl 4-diphosphate reductase (ipdp) (EC 1.17.1.2), encoded by kb|g.2291.peg.3823.
- NADH + H+ + 1-Hydroxy-2-methyl-2-butenyl 4-diphosphate -> H2O + NAD + DMAPP in the cytosol_0. 1-hydroxy-2-methyl-2-(E)-butenyl 4-diphosphate reductase (dmpp) (EC 1.17.1.2), encoded by kb|g.2291.peg.3823.
- CTP + 2-C-methyl-D-erythritol4-phosphate <-> PPi + 4--cytidine5-diphospho-2-C-methyl-D-erythritol in the cytosol_0. CTP: 2-C-Methyl-D-erythritol 4-phosphate cytidylyltransferase (EC 2.7.7.60), encoded by (kb|g.2291.peg.3966) or (kb|g.2291.peg.1609).
- ATP + 4--cytidine5-diphospho-2-C-methyl-D-erythritol <-> ADP + 2-phospho-4--cytidine5-diphospho-2-C-methyl-D-erythritol in the cytosol_0. ATP: 4-(Cytidine 5'-diphospho)-2-C-methyl-D-erythritol (EC 2.7.1.148), encoded by kb|g.2291.peg.1648.
- 2-phospho-4--cytidine5-diphospho-2-C-methyl-D-erythritol <-> CMP + 2-C-methyl-D-erythritol2-4-cyclodiphosphate in the cytosol_0. 2-Phospho-4-(cytidine 5'-diphospho)-2-C-methyl-D-erythritol (EC 4.6.1.12), encoded by kb|g.2291.peg.3731.